Path2Models BMID000000140602: Reactions with no subsystem (part 7 of 7)
Organism: Burkholderia gladioli (strain BSR3)
966 reactions and 893 genes.

reaction | equation | compartment | EC | gene rule | PMID
MNXR9881_i | 2 H2O + CTP(3-) <=> H(+) + 2 H(+) + CMP + 2 phosphate | intracellular | 3.6.1.5 | - | -
RXN-13908 | 10-formyltetrahydrofolate-4a-carbinolamine: C20H21N7O8 <=> q-10-formyldihydrofolate: C20H19N7O7 + H2O | intracellular | - | MetaCyc_GHSQ_63_MONOMER | -
MNXR61712_i | an N-acetyl-β-D-hexosaminide + H2O <=> an N-acetyl-β-D-hexosamine + A | intracellular | 3.2.1.52 | MetaCyc_GHSQ_837_MONOMER or MetaCyc_GHSQ_1099_MONOMER | -
MNXR61703_i | H2O + beta-D-mannoside <=> beta-D-mannose + A | intracellular | 3.2.1.25 | MetaCyc_GHSQ_7135_MONOMER | -
MNXR61965_i | keto-D-fructuronate <=> D-glucuronate | intracellular | 5.3.1.12 | - | -
MNXR20332_i | a cis-3-enoyl-CoA <=> a trans-2-enoyl-CoA | intracellular | 5.3.3.8 | MetaCyc_GHSQ_2412_MONOMER | -
Bromochloromethane halidohydrolase | H2O + bromochloromethane <=> 2 H(+) + Cl(-) + formaldehyde + bromide | intracellular | 3.8.1.1 | MetaCyc_GHSQ_4197_MONOMER or MetaCyc_GHSQ_1580_MONOMER or MetaCyc_GHSQ_1582_MONOMER | -
MNXR20884_i | H(+) + 2-oxo-2H-pyran-4,6-dicarboxylate + Cl(-) <=> 6-chloro-2-hydroxy-4-carboxymuconate-6-semialdehyde | intracellular | - | - | -
MNXR20835_i | H(+) + 4-carboxylatomethylenebut-2-en-4-olide + Cl(-) <=> (+)-5-chloromuconolactone | intracellular | 5.5.1.- | - | -
MNXR24052_i | H(+) + 2-chloro-cis,cis-muconate(2-) <=> (+)-5-chloromuconolactone | intracellular | - | MetaCyc_GHSQ_6211_MONOMER | -
MNXR62026_i | (6S)-5,6,7,8-tetrahydrofolate + N-formylmethionyl-tRNA(fMet) <=> 10-formyltetrahydrofolate(2-) + L-methionyl-tRNA(fMet) | intracellular | 2.1.2.9 | MetaCyc_GHSQ_3911_MONOMER | -
MNXR22800_i | 2 a biotinylated [BCCP monomer] <=> a biotinylated [BCCP dimer] | intracellular | - | - | -
MNXR63914_i | alpha-lactose <=> beta-(1->6)-galactobiose | intracellular | 3.2.1.- | MetaCyc_GHSQ_6701_MONOMER | -
Acetaldehyde oxime hydro-lyase | H2O + a nitrile <=> aldoxime | intracellular | 4.99.1.5 | bgla_2g08590 | -
citrate hydroxymutase | isocitrate(3-) <=> citrate | intracellular | 4.2.1.3 | bgla_1g19470 or bgla_2g18370 or bgla_2g24090 or bgla_2g28760 | -
3-isopropylmalate dehydratase | (2S)-2-isopropylmalate(2-) <=> (2R,3S)-3-isopropylmalate(2-) | intracellular | 4.2.1.33 | bgla_2g17100 or bgla_2g18210 or bgla_2g17090 or bgla_2g18190 or MetaCyc_GHSQ_5681_MONOMER or MetaCyc_GHSQ_5682_MONOMER or MetaCyc_GHSQ_5791_MONOMER or MetaCyc_GHSQ_5793_MONOMER | -
Aliphatic amide hydro-lyase | H2O + a nitrile <=> fatty amide | intracellular | 4.2.1.84 | MetaCyc_GHSQ_4832_MONOMER or MetaCyc_GHSQ_4833_MONOMER | -
MNXR32942_i | aldehydo-D-xylose <=> D-xylulose | intracellular | 5.3.1.5 | - | -
MNXR5372_i | H(+) + D-xylulose 5-phosphate(2-) + ADP <=> ATP + D-xylulose | intracellular | 2.7.1.17 | MetaCyc_GHSQ_3360_MONOMER | -
MNXR11688_i | H2O + 3-cyanopyridine <=> nicotinamide | intracellular | 4.2.1.84 | MetaCyc_GHSQ_4832_MONOMER or MetaCyc_GHSQ_4833_MONOMER | -
MNXR4586_i | H(+) + D-ribulose 5-phosphate(2-) + ADP <=> ATP + D-ribulose | intracellular | 2.7.1.16, 2.7.1.47 | MetaCyc_GHSQ_4485_MONOMER | -
MNXR61838_i | ATP + double-stranded DNA <=> a negatively supercoiled DNA + ADP + phosphate | intracellular | 5.99.1.3 | MetaCyc_GHSQ_3_MONOMER | -
MNXR20040_i | a negatively supercoiled DNA <=> a relaxed DNA | intracellular | 5.99.1.2 | MetaCyc_GHSQ_6020_MONOMER or MetaCyc_GHSQ_3100_MONOMER or MetaCyc_GHSQ_3101_MONOMER or MetaCyc_GHSQ_3915_MONOMER | -
MNXR20475_i | H(+) + a kanamycin-3-phosphate + ADP <=> kanamycins + ATP | intracellular | 2.7.1.95 | MetaCyc_GHSQ_5519_MONOMER or MetaCyc_GHSQ_3854_MONOMER | -
D-glycero-beta-D-manno-heptose-7-phosphate aldose-ketose-isomerase | sedoheptulose 7-phosphate(2-) <=> D-glycero-D-manno-heptose 7-phosphate | intracellular | 5.3.1.28 | MetaCyc_GHSQ_229_MONOMER | -
MNXR58824_i | H(+) + D-glycero-beta-D-manno-heptose 1,7-bisphosphate + ADP <=> D-glycero-D-manno-heptose 7-phosphate + ATP | intracellular | 2.7.1.167 | MetaCyc_GHSQ_990_MONOMER | -
MNXR20666_i | H2O + a protein-L-tyrosine phosphate <=> a [protein]-L-tyrosine + phosphate | intracellular | 3.1.3.48 | MetaCyc_GHSQ_4751_MONOMER or MetaCyc_GHSQ_6160_MONOMER or MetaCyc_GHSQ_2069_MONOMER or MetaCyc_GHSQ_2848_MONOMER | -
MNXR56429_i | H(+) + serine zwitterion + phosphate <=> H(+) + O-phosphonatooxyserine(2-) + H2O | intracellular | 3.1.3.3 | MetaCyc_GHSQ_2297_MONOMER or MetaCyc_GHSQ_2720_MONOMER | -
MNXR2316_i | (6R)-5,10-methenyltetrahydrofolate + ADP + phosphate <=> (6S)-5-formyltetrahydrofolate(2-) + ATP | intracellular | 6.3.3.2 | MetaCyc_GHSQ_3818_MONOMER | -
MNXR20621_i | 2 H2O + 2 a phenoxyl radical of a phenolic donor <=> a phenolic donor + hydrogen peroxide | intracellular | 1.11.1.7 | MetaCyc_GHSQ_6806_MONOMER | -
MNXR21219_i | H2O + phenoxy radical VI <=> phenoxy radical VIII + hydrogen peroxide | intracellular | 1.11.2.- | MetaCyc_GHSQ_6806_MONOMER | -
MNXR21218_i | H2O + phenoxy radical VI <=> 2 H(+) + phenoxy radical VII + hydrogen peroxide | intracellular | 1.11.2.- | MetaCyc_GHSQ_6806_MONOMER | -
MNXR62226_i | glycolaldehyde + 2-amino-6-(hydroxymethyl)-7,8-dihydropteridin-4-ol <=> 7,8-dihydromonapterin | intracellular | 4.1.2.25 | MetaCyc_GHSQ_4644_MONOMER or MetaCyc_GHSQ_3745_MONOMER | -
MNXR20571_i | an N-acyl-D-mannosamine <=> an N-acyl-D-glucosamine | intracellular | 5.1.3.8 | MetaCyc_GHSQ_3739_MONOMER | -
D-5-monosubstituted-hydantoin racemase | a D-5-monosubstituted hydantoin <=> an L-5-monosubstituted hydantoin | intracellular | 5.1.99.5 | MetaCyc_GHSQ_7280_MONOMER or MetaCyc_GHSQ_6485_MONOMER or MetaCyc_GHSQ_2476_MONOMER | -
MNXR63743_i | L-5-benzyl-hydantoin <=> D-5-benzyl-hydantoin | intracellular | - | MetaCyc_GHSQ_7280_MONOMER or MetaCyc_GHSQ_6485_MONOMER or MetaCyc_GHSQ_2476_MONOMER | -
MNXR61727_i | H2O + a (1→4)-β-D-xylan <=> xylotetraose | intracellular | 3.2.1.8 | MetaCyc_GHSQ_2371_MONOMER or MetaCyc_GHSQ_2475_MONOMER | -
MNXR61705_i | H2O + xylotetraose <=> beta-D-xylose | intracellular | 3.2.1.37 | MetaCyc_GHSQ_6566_MONOMER | -
MNXR20567_i | H(+) + N-acetyl-D-glucosamine 6-phosphate + ADP <=> N-acetyl-beta-D-glucosamine + ATP | intracellular | 2.7.1.59 | - | -
MNXR63890_i | N-acetyl-beta-D-glucosamine + 1,6-anhydro-N-acetyl-beta-muramate <=> N-acetyl-β-D-glucosamine(anhydrous)-N-acetylmuramate + H2O | intracellular | 3.2.1.52 | MetaCyc_GHSQ_837_MONOMER or MetaCyc_GHSQ_1099_MONOMER | -
MNXR24228_i | GlcNAc-1,6-anhMurNAc-L-Ala-γ-D-Glu-DAP-D-Ala + H2O <=> N-acetyl-β-D-glucosamine(anhydrous)-N-acetylmuramate + L-alanyl-gamma-D-glutamyl-meso-diaminopimelate-D-alanine | intracellular | 3.5.1.28 | MetaCyc_GHSQ_547_MONOMER or MetaCyc_GHSQ_1884_MONOMER or MetaCyc_GHSQ_3343_MONOMER | -
MNXR20312_i | a protein with oxidized disulfide bonds <=> a protein with reduced sulfide groups | intracellular | - | MetaCyc_GHSQ_4929_MONOMER or MetaCyc_GHSQ_6722_MONOMER | -
MNXR20632_i | a phosphorylated isocitrate dehydrogenase + ADP <=> an isocitrate dehydrogenase + ATP | intracellular | 2.7.11.5 | MetaCyc_GHSQ_3692_MONOMER | -
MNXR63918_i | H2O + 3-trans,5-cis-tetradecadienoyl-CoA <=> H(+) + CoA + 3-trans,5-cis-tetradecadienoate | intracellular | 3.1.2.- | - | -
MNXR63919_i | 3-trans,5-cis-tetradecadienoyl-CoA <=> 2-trans,5-cis-tetradecadienoyl-CoA | intracellular | - | - | -
MNXR24269_i | H2O + 2-trans,5-cis-tetradecadienoyl-CoA <=> 3-hydroxy-5-cis-tetradecenoyl-CoA | intracellular | - | MetaCyc_GHSQ_4868_MONOMER or MetaCyc_GHSQ_4869_MONOMER or MetaCyc_GHSQ_5478_MONOMER or MetaCyc_GHSQ_5513_MONOMER or MetaCyc_GHSQ_6063_MONOMER or MetaCyc_GHSQ_6064_MONOMER or MetaCyc_GHSQ_6793_MONOMER or MetaCyc_GHSQ_2093_MONOMER or MetaCyc_GHSQ_2964_MONOMER or MetaCyc_GHSQ_3500_MONOMER or MetaCyc_GHSQ_3678_MONOMER | -
RXN-14006 | S-methyl-5-thio-D-ribulose 1-phosphate(2-) <=> 1-methylthio-xylulose 5-phosphate: C6H11O7PS | intracellular | - | - | -
MNXR22310_i | cholest-4-en-3-one <=> cholest-5-en-3-one | intracellular | 5.3.3.1 | - | -
MNXR24087_i | H2O + a protein L-serine phosphate <=> a [protein]-L-serine + phosphate | intracellular | 3.1.3.- | MetaCyc_GHSQ_4371_MONOMER | -
MNXR21744_i | a 23S rRNA pseudouridine1911/1915/1917 <=> a 23S rRNA uridine1911/1915/1917 | intracellular | 5.4.99.23 | MetaCyc_GHSQ_2309_MONOMER | -
MNXR22368_i | 3-oxo-24-ethyl-cholest-5-ene <=> 3-oxo-24-ethyl-cholest-4-ene | intracellular | 5.3.3.1 | - | -
MNXR62109_i | H(+) + 5-dehydro-2-deoxy-D-gluconate <=> H(+) + 3D-3,5/4-trihydroxycyclohexane-1,2-dione + H2O | intracellular | 3.7.1.- | - | -
MNXR56795_i | H(+) + 3D-3,5/4-trihydroxycyclohexane-1,2-dione + H2O <=> 2D-2,3,5/4,6-pentahydroxycyclohexanone | intracellular | 4.2.1.44 | MetaCyc_GHSQ_1757_MONOMER | -
MNXR61714_i | H2O + a (1->5)-α-L-arabinan oligosaccharide <=> beta-L-arabinofuranose | intracellular | 3.2.1.55 | MetaCyc_GHSQ_2211_MONOMER | -
MNXR62415_i | H2O + an N-acetyl-D-galactosalaminyl-[glycoprotein] <=> Polysaccharide + N-acetyl-beta-D-galactosamine | intracellular | 3.2.1.52 | MetaCyc_GHSQ_837_MONOMER or MetaCyc_GHSQ_1099_MONOMER | -
4-hydroxy-3-methoxycinnamoyl-sugar hydrolase | 2 H(+) + Polysaccharide + ferulate <=> feruloyl-polysaccharide + H2O | intracellular | 3.1.1.73 | MetaCyc_GHSQ_4204_MONOMER | -
MNXR49662_i | cellodextrin <=> cellulose + H2O | intracellular | 3.2.1.4 | MetaCyc_GHSQ_4116_MONOMER or MetaCyc_GHSQ_4625_MONOMER or MetaCyc_GHSQ_5853_MONOMER or MetaCyc_GHSQ_6780_MONOMER or MetaCyc_GHSQ_717_MONOMER or MetaCyc_GHSQ_2079_MONOMER or MetaCyc_GHSQ_2122_MONOMER or MetaCyc_GHSQ_2123_MONOMER | -
MNXR21745_i | a 23S rRNA pseudouridine955/2504/2580 <=> a 23S rRNA uridine955/2504/2580 | intracellular | 5.4.99.24 | MetaCyc_GHSQ_1054_MONOMER | -
MNXR37688_i | ADP + phosphate + 4-(2'-carboxyphenyl)-4-oxobutyryl-CoA <=> CoA + 2-succinatobenzoate + ATP | intracellular | 6.2.1.26 | MetaCyc_GHSQ_7227_MONOMER | -
MNXR58744_i | H2O + N-(3-oxohexanoyl)homoserine lactone <=> H(+) + N-(3-oxohexanoyl)-L-homoserine | intracellular | 3.1.1.81 | MetaCyc_GHSQ_2011_MONOMER | -
MNXR19630_i | H2O + an acyl-homoserine lactone <=> an acyl-L-homoserine | intracellular | 3.1.1.81 | MetaCyc_GHSQ_2011_MONOMER | -
MNXR20815_i | H2O + HAI-1 <=> H(+) + N-(3-hydroxybutanoyl)-L-homoserine | intracellular | 3.1.1.81 | MetaCyc_GHSQ_2011_MONOMER | -
MNXR12158_i | H2O + VAI-2 <=> H(+) + N-(octanoyl)-L-homoserine | intracellular | 3.1.1.81 | MetaCyc_GHSQ_2011_MONOMER | -
MNXR12095_i | H2O + N-(3-oxododecanoyl)homoserine lactone <=> H(+) + N-(3-oxododecanoyl)-L-homoserine | intracellular | 3.1.1.81 | MetaCyc_GHSQ_2011_MONOMER | -
MNXR21736_i | 4 H(+) + phthalate(2-) + 2,2'-disulfonyl azobenzene + 3-[(4-amino-6-chloro-1,3,5-triazin-2-yl)amino]benzenesulfonate <=> Reactive Blue 5 + hydrogen peroxide | intracellular | 1.11.1.19 | MetaCyc_GHSQ_4267_MONOMER or MetaCyc_GHSQ_6184_MONOMER | -
MNXR62139_i | H2O + N-butyryl-L-homoserine lactone <=> H(+) + N-(butyryl)-L-homoserine | intracellular | 3.1.1.81 | MetaCyc_GHSQ_2011_MONOMER | -
MNXR12096_i | H2O + AAI <=> H(+) + N-(3-oxooctanoyl)-L-homoserine | intracellular | 3.1.1.81 | MetaCyc_GHSQ_2011_MONOMER | -
MNXR22480_i | H2O + a long-linear glucan <=> a short glucan | intracellular | 3.2.1.1 | MetaCyc_GHSQ_4908_MONOMER or MetaCyc_GHSQ_6134_MONOMER | -
MNXR62606_i | H2O + Asn-tRNA(Asn) <=> 2 H(+) + L-asparagine zwitterion + tRNA(Asn) | intracellular | 3.1.1.29 | MetaCyc_GHSQ_3575_MONOMER | -
MNXR61873_i | H2O + N-substituted aminoacyl-tRNA <=> an N-substituted amino acid + polynucleotide | intracellular | 3.1.1.29 | MetaCyc_GHSQ_3575_MONOMER | -
L-Leucyl-tRNA:protein leucyltransferase | Leu-tRNA(Leu) + protein polypeptide chain <=> L-leucyl-protein + polynucleotide | intracellular | 2.3.2.6 | MetaCyc_GHSQ_1892_MONOMER | -
MNXR24139_i | an AP(apurinic or apyrimidinic) site created by glycosylic bond cleavage <=> a damaged DNA (purine or pyrimidine) | intracellular | 3.2.2.23 | MetaCyc_GHSQ_3568_MONOMER | -
MNXR61645_i | double-stranded DNA <=> a 5' phosphodinucleotide + a 5'-phosphooligonucleotide | intracellular | 3.1.21.1 | MetaCyc_GHSQ_2005_MONOMER | -
MNXR63859_i | double-stranded DNA <=> a 5'-phosphooligonucleotide | intracellular | 3.1.11.5 | MetaCyc_GHSQ_1201_MONOMER or MetaCyc_GHSQ_1202_MONOMER or MetaCyc_GHSQ_1203_MONOMER | -
1,2-diacyl-sn-glycerol-3-diphosphate phosphohydrolase | H2O + 1,2-diacyl-sn-glycerol 3-diphosphate <=> H(+) + a 1,2-diacylglycerol-3-phosphate + phosphate | intracellular | 3.1.3.81 | MetaCyc_GHSQ_6124_MONOMER | -
MNXR10991_i | H(+) + N-carbamoylglycine <=> hydantoin + H2O | intracellular | 3.5.2.2 | MetaCyc_GHSQ_5733_MONOMER or MetaCyc_GHSQ_6073_MONOMER | -
MNXR62102_i | ATP + cob(I)yrinate a,c-diamide <=> adenosylcob(III)yrinate a,c-diamide + triphosphate(4-) | intracellular | 2.5.1.17 | MetaCyc_GHSQ_1960_MONOMER | -
MNXR9565_i | H(+) + H2O + guanidine + (S)-1-pyrroline-5-carboxylate <=> H(+) + N(omega)-hydroxyarginine | intracellular | 1.14.11.34 | - | -
ATP:protein phosphotransferase | ATP + protein polypeptide chain <=> a phosphoprotein + ADP | intracellular | 2.7.1.13, 2.7.11.1, 2.7.11.10, 2.7.11.11, 2.7.11.12, 2.7.11.13, 2.7.11.17, 2.7.11.21, 2.7.11.22, 2.7.11.24, 2.7.11.25, 2.7.11.30, 2.7.11.8, 2.7.11.9, 2.7.12.1, 2.7.12.2 | MetaCyc_GHSQ_3970_MONOMER or MetaCyc_GHSQ_4351_MONOMER or MetaCyc_GHSQ_4372_MONOMER or MetaCyc_GHSQ_5600_MONOMER or MetaCyc_GHSQ_1950_MONOMER or MetaCyc_GHSQ_3513_MONOMER | -
digallate acylhydrolase | H2O + digallate <=> H(+) + 2 gallate | intracellular | 3.1.1.20 | MetaCyc_GHSQ_6036_MONOMER | -
beta-Lactamhydrolase | beta-lactam + H2O <=> a substituted β-amino acid | intracellular | 3.5.2.6 | MetaCyc_GHSQ_4922_MONOMER or MetaCyc_GHSQ_5634_MONOMER or MetaCyc_GHSQ_6636_MONOMER or MetaCyc_GHSQ_6763_MONOMER or MetaCyc_GHSQ_1971_MONOMER | -
MNXR22021_i | H2O + salicyl-6-hydroxy-2-cyclohexene-on-oyl <=> H(+) + salicyl alcohol + 6-hydroxy-2-cyclohexen-one-carboxylate | intracellular | 3.1.1.1 | MetaCyc_GHSQ_4426_MONOMER or MetaCyc_GHSQ_3450_MONOMER | -
MNXR22022_i | H2O + benzyl-6-hydroxy-2-cyclohexene-on-oyl <=> H(+) + benzyl alcohol + 6-hydroxy-2-cyclohexen-one-carboxylate | intracellular | 3.1.1.1 | MetaCyc_GHSQ_4426_MONOMER or MetaCyc_GHSQ_3450_MONOMER | -
MNXR19906_i | cleaved repressor LexA <=> repressor LexA | intracellular | 3.4.21.88 | MetaCyc_GHSQ_1939_MONOMER | -
MNXR61880_i | protein polypeptide chain + Arg-tRNA(Arg) <=> tRNA(Arg) + a [protein]-L-arginine | intracellular | 2.3.2.8 | MetaCyc_GHSQ_1891_MONOMER | -
MNXR20547_i | 5-methyl-5,6,7,8-tetrahydromethanopterin + an oxidized factor F420 <=> a reduced cofactor F420 + 5,10-methylenetetrahydromethanopterin(3-) | intracellular | 1.5.99.11 | MetaCyc_GHSQ_5889_MONOMER | -
MNXR24216_i | 3-methyladenine + a DNA containing a purinic site <=> a DNA with alkylated adenine + H2O | intracellular | 3.2.2.20 | MetaCyc_GHSQ_1880_MONOMER | -
MNXR2850_i | D-galacturonate <=> D-tagaturonate | intracellular | 5.3.1.12 | - | -
MNXR19655_i | DNA combined with exogenous DNA to form a recombinational junction <=> resolution of recombinational junction formation of two intact strands | intracellular | 3.1.22.4 | MetaCyc_GHSQ_635_MONOMER or MetaCyc_GHSQ_795_MONOMER | -
MNXR48354_i | a tRNA pseudouridine38-40 <=> a tRNA uridine38-40 | intracellular | 5.4.99.12 | MetaCyc_GHSQ_1832_MONOMER | -
MNXR24194_i | a DNA segment <=> a DNA segment in reverse orientation | intracellular | 5.99.1.- | MetaCyc_GHSQ_7530_MONOMER or MetaCyc_GHSQ_6_MONOMER or MetaCyc_GHSQ_3416_MONOMER | -
MNXR9190_i | a tRNA pseudouridine55 <=> a tRNA uridine55 | intracellular | 5.4.99.25 | MetaCyc_GHSQ_5787_MONOMER | -
MNXR36219_i | 2'-deoxynucleoside 5'-phosphate (0) + ADP <=> ATP + deoxyribonucleoside | intracellular | 2.7.1.145 | MetaCyc_GHSQ_697_MONOMER | -
MNXR49853_i | H2O + peptidoglycan D-alanyl-DAP crosslink <=> peptidoglycan tetrapeptide, glycan chain 1 + peptidoglycan tetrapeptide, glycan chain 2 | intracellular | 3.4.-.- | MetaCyc_GHSQ_3386_MONOMER | -
MNXR37417_i | H(+) + ADP + beta-D-fructofuranose 6-phosphate(2-) <=> keto-D-fructose + ATP | intracellular | 2.7.1.4 | MetaCyc_GHSQ_3368_MONOMER | -
MNXR23552_i | (Z)-but-2-ene-1,2,3-tricarboxylate <=> trans-2-methylaconitate | intracellular | - | - | -
MNXR49556_i | an epoxyqueuosine34 in tRNA <=> queuosine at position 34 of a tRNA | intracellular | - | MetaCyc_GHSQ_3341_MONOMER | -
MNXR21485_i | eumelanin <=> melanochrome | intracellular | - | - | -
MNXR21450_i | indole-5,6-quinone + indole-5,6-quinone-2-carboxylate <=> melanochrome | intracellular | - | - | -
MNXR63871_i | ADP + single-stranded DNA + phosphate <=> a supercoiled duplex DNA + ATP | intracellular | - | MetaCyc_GHSQ_7397_MONOMER or MetaCyc_GHSQ_7053_MONOMER or MetaCyc_GHSQ_123_MONOMER or MetaCyc_GHSQ_304_MONOMER or MetaCyc_GHSQ_665_MONOMER | -
MNXR19809_i | a (1->5)-α-L-arabinan oligosaccharide <=> an L-arabinan + H2O | intracellular | 3.2.1.99 | - | -
MNXR24096_i | H(+) + 3-isopropenyl-6-oxoheptanoate <=> 7-hydroxy-4-isopropenyl-7-methyloxepan-2-one | intracellular | 1.14.13.105 | - | -
MNXR20792_i | (S)-4,5-dihydroxypentane-2,3-dione <=> (2S,4S)-2-methyl-2,4-dihydroxydihydrofuran-3-one | intracellular | - | - | -
MNXR20794_i | H2O + (2S,4S)-2-methyl-2,4-dihydroxydihydrofuran-3-one <=> (2S,4S)-2-methyl-2,3,3,4-tetrahydroxytetrahydrofuran | intracellular | - | - | -
MNXR56106_i | H(+) + picolinate + H2O <=> 2-aminomuconic 6-semialdehyde | intracellular | - | - | -
MNXR19955_i | aculeacin A + H2O <=> palmitate + a cyclo-hexapeptide | intracellular | 3.5.1.70 | MetaCyc_GHSQ_5642_MONOMER | -
MNXR62124_i | (S)-4,5-dihydroxypentane-2,3-dione <=> (2R,4S)-2-methyl-2,4-dihydroxydihydrofuran-3-one | intracellular | - | - | -
MNXR62125_i | H2O + (2R,4S)-2-methyl-2,4-dihydroxydihydrofuran-3-one <=> (2R,4S)-2-methyltetrahydrofuran-2,3,3,4-tetrol | intracellular | - | - | -
MNXR63002_i | 2-Hydroxy-2,4-pentadienoate <=> (3Z)-2-oxopent-3-enoate | intracellular | - | - | -
MNXR61895_i | H2O + crotonobetainyl-CoA <=> L-carnitinyl-CoA | intracellular | 4.2.1.- | MetaCyc_GHSQ_494_MONOMER | -
MNXR61477_i | H2O + an (S)-2-haloacid <=> (R)-2-hydroxyacid + halide | intracellular | 3.8.1.10, 3.8.1.2 | MetaCyc_GHSQ_4983_MONOMER or MetaCyc_GHSQ_5569_MONOMER | -
MNXR62584_i | 5-chlorohydroxyquinol + FAD <=> 5-chlorohydroxyquinone + FADH2 | intracellular | 1.3.8.- | - | -
MNXR22398_i | 2,3-diketogulonate <=> 2-carboxy-L-xylonolactone | intracellular | - | - | -
MNXR22399_i | H2O + 2-carboxy-L-xylonolactone <=> H(+) + 2-carboxy-L-threo-pentonate | intracellular | - | - | -
MNXR22400_i | cyclic- 3,4-O-oxalyl-L-threonate <=> cyclic-2,3-O-oxalyl-L-threonate | intracellular | - | - | -
MNXR23467_i | H2O + O-carbamoyl-deacetylcephalosporin C <=> 2 H(+) + 7-α-hydroxy-O-carbamoyl-deacetylcephalosporin C | intracellular | - | - | -
MNXR62919_i | H2O + phosphatidylglycerophosphate (1-octadecenoyl(9Z), 2-palmitoyl) <=> phosphate + 1-18:1-2-16:0-phosphatidylglycerol | intracellular | 3.1.3.27 | MetaCyc_GHSQ_579_MONOMER | -
MNXR49336_i | peptidylproline (ω = 180) <=> peptidylproline (ω = 0) | intracellular | 5.2.1.8 | MetaCyc_GHSQ_4227_MONOMER or MetaCyc_GHSQ_6151_MONOMER or MetaCyc_GHSQ_6249_MONOMER or MetaCyc_GHSQ_6599_MONOMER or MetaCyc_GHSQ_2418_MONOMER or MetaCyc_GHSQ_2427_MONOMER or MetaCyc_GHSQ_2513_MONOMER or MetaCyc_GHSQ_2705_MONOMER or MetaCyc_GHSQ_2706_MONOMER or MetaCyc_GHSQ_2810_MONOMER or MetaCyc_GHSQ_3274_MONOMER | -
MNXR24324_i | AMP + RNase II substrate with no poly-A tail <=> RNase II poly-A substrate mRNA | intracellular | 3.1.13.1 | MetaCyc_GHSQ_565_MONOMER | -
MNXR56026_i | H(+) + UDP-N-acetylmuramoyl-L-alanyl-D-gamma-glutamyl-meso-2,6-diaminoheptanedioate(4-) + ADP + phosphate <=> ATP + UDP-N-acetyl-alpha-D-muramate + L-Ala-D-Glu-meso-A2pm | intracellular | 6.3.2.- | MetaCyc_GHSQ_563_MONOMER | -
MNXR9196_i | a 16S rRNA pseudouridine516 <=> a 16S rRNA uridine516 | intracellular | 5.4.99.19 | MetaCyc_GHSQ_2613_MONOMER or MetaCyc_GHSQ_3262_MONOMER | -
MNXR21669_i | H2O + 5-chloro-4-hydroxy-2-oxopentanoate <=> 5-chloro-5-deoxy-D-ribonate | intracellular | 4.2.1.- | MetaCyc_GHSQ_4911_MONOMER or MetaCyc_GHSQ_5316_MONOMER or MetaCyc_GHSQ_6497_MONOMER or MetaCyc_GHSQ_2420_MONOMER or MetaCyc_GHSQ_3222_MONOMER | -
MNXR61538_i | H(+) + UDP + N-acetyl-β-D-glucosaminyl-1,6-β-D-galactosyl-1,4-N-acetyl-D-glucosaminyl-[glycoprotein] <=> UDP-N-acetyl-alpha-D-glucosamine(2-) + β-D-galactosyl-1,4-N-acetyl-β-D-glucosaminyl-[glycoprotein] | intracellular | 2.4.1.150 | MetaCyc_GHSQ_513_MONOMER | -
MNXR11325_i | H(+) + GMP(3-) + adenosylcobalamin 5'-phosphate <=> adenosylcobinamide-GDP + alpha-ribazole 5'-phosphate(2-) | intracellular | 2.7.8.26 | MetaCyc_GHSQ_3210_MONOMER | -
MNXR9339_i | H2O + adenosylcobalamin 5'-phosphate <=> adenosylcobalamin + phosphate | intracellular | 3.1.3.73 | MetaCyc_GHSQ_3209_MONOMER | -
MNXR62032_i | (S)-methylmalonyl-CoA <=> (R)-methylmalonyl-CoA | intracellular | 5.1.99.1 | MetaCyc_GHSQ_5230_MONOMER | -
RXN-14026 | CMP + H2O <=> cytidine + phosphate | intracellular | - | MetaCyc_GHSQ_1492_MONOMER | -
ATP:D-hexose 6-phosphotransferase | H(+) + D-hexose 6-phosphate + ADP <=> D-hexose + ATP | intracellular | 2.7.1.1 | MetaCyc_GHSQ_5134_MONOMER | -
MNXR20038_i | a protein with correct disulfide bonds <=> a protein with incorrect disulfide bonds | intracellular | 5.3.4.1 | MetaCyc_GHSQ_7727_MONOMER or MetaCyc_GHSQ_7581_MONOMER or MetaCyc_GHSQ_5093_MONOMER | -
MNXR24206_i | an insertion sequence element IS30 <=> an insertion sequence IS30 with integrated transposon | intracellular | 2.7.7.- | MetaCyc_GHSQ_7693_MONOMER or MetaCyc_GHSQ_7694_MONOMER or MetaCyc_GHSQ_7616_MONOMER or MetaCyc_GHSQ_7382_MONOMER or MetaCyc_GHSQ_7393_MONOMER or MetaCyc_GHSQ_7522_MONOMER or MetaCyc_GHSQ_6993_MONOMER or MetaCyc_GHSQ_7143_MONOMER or MetaCyc_GHSQ_7144_MONOMER or MetaCyc_GHSQ_7249_MONOMER or MetaCyc_GHSQ_7252_MONOMER or MetaCyc_GHSQ_7302_MONOMER or MetaCyc_GHSQ_7323_MONOMER or MetaCyc_GHSQ_5538_MONOMER or MetaCyc_GHSQ_6595_MONOMER or MetaCyc_GHSQ_235_MONOMER or MetaCyc_GHSQ_1225_MONOMER or MetaCyc_GHSQ_1227_MONOMER or MetaCyc_GHSQ_1228_MONOMER or MetaCyc_GHSQ_1444_MONOMER or MetaCyc_GHSQ_1513_MONOMER or MetaCyc_GHSQ_1530_MONOMER or MetaCyc_GHSQ_1574_MONOMER or MetaCyc_GHSQ_1823_MONOMER or MetaCyc_GHSQ_2128_MONOMER or MetaCyc_GHSQ_2188_MONOMER or MetaCyc_GHSQ_2551_MONOMER or MetaCyc_GHSQ_3130_MONOMER or MetaCyc_GHSQ_3139_MONOMER | -
3-Hydroxy-2-methylpropanoyl-CoA hydrolase | H(+) + CoA + 3-hydroxy-2-isobutyrate <=> 3-hydroxy-2-methylpropanoyl-CoA(4-) + H2O | intracellular | 3.1.2.4 | MetaCyc_GHSQ_4869_MONOMER | -
MNXR62029_i | H2O + methylacrylyl-CoA <=> 3-hydroxy-2-methylpropanoyl-CoA(4-) | intracellular | 4.2.1.17 | MetaCyc_GHSQ_4868_MONOMER or MetaCyc_GHSQ_4869_MONOMER or MetaCyc_GHSQ_5478_MONOMER or MetaCyc_GHSQ_5513_MONOMER or MetaCyc_GHSQ_6063_MONOMER or MetaCyc_GHSQ_6064_MONOMER or MetaCyc_GHSQ_6793_MONOMER or MetaCyc_GHSQ_2093_MONOMER or MetaCyc_GHSQ_2964_MONOMER or MetaCyc_GHSQ_3500_MONOMER or MetaCyc_GHSQ_3678_MONOMER | -
MNXR61689_i | H2O + chitin <=> chitodextrin | intracellular | 3.2.1.14 | MetaCyc_GHSQ_4727_MONOMER or MetaCyc_GHSQ_5045_MONOMER | -
MNXR62643_i | H2O + chitodextrin <=> N,N'-diacetylchitobiose | intracellular | 3.2.1.14 | MetaCyc_GHSQ_4727_MONOMER or MetaCyc_GHSQ_5045_MONOMER or MetaCyc_GHSQ_5485_MONOMER | -
MNXR62645_i | H2O + beta-D-GlcpNAc-(1->4)-beta-D-GlcpNAc-(1->4)-beta-D-GlcpNAc <=> N-acetyl-D-glucosamine + N,N'-diacetylchitobiose | intracellular | 3.2.1.52 | MetaCyc_GHSQ_837_MONOMER or MetaCyc_GHSQ_1099_MONOMER | -
MNXR37580_i | H2O + chitin <=> N,N'-diacetylchitobiose | intracellular | 3.2.1.- | MetaCyc_GHSQ_4727_MONOMER or MetaCyc_GHSQ_5045_MONOMER | -
MNXR62644_i | H2O + chitodextrin <=> beta-D-GlcpNAc-(1->4)-beta-D-GlcpNAc-(1->4)-beta-D-GlcpNAc | intracellular | 3.2.1.14 | MetaCyc_GHSQ_4727_MONOMER or MetaCyc_GHSQ_5045_MONOMER | -
MNXR20028_i | a 3'-terminal unsaturated sugar + a 5'-phosphopolynucleotide <=> a DNA containing abasic site | intracellular | 4.2.99.18 | MetaCyc_GHSQ_3074_MONOMER | -
MNXR61951_i | H(+) + dTDP + alpha-D-FucNAc4-(1->4)-beta-D-ManNAcA-(1->4)-D-GlcNAc-undecaprenyl diphosphate <=> beta-D-ManNAcA-(1->4)-alpha-D-GlcNAc-1-diphospho-ditrans,octacis-undecaprenol + dTDP-4-acetamido-4,6-dideoxy-D-galactose | intracellular | 2.4.1.- | - | -
MNXR36879_i | chitosan <=> a chitosan fragment | intracellular | 3.2.1.132 | MetaCyc_GHSQ_4930_MONOMER | -
MNXR63873_i | single-stranded DNA <=> a short RNA Segment | intracellular | 2.7.7.- | MetaCyc_GHSQ_6096_MONOMER or MetaCyc_GHSQ_1271_MONOMER | -
MNXR61487_i | a DNA containing 6-O-methylguanine + peptidyl-cysteine <=> DNA (without 6-O-methylguanine) + a protein-S-methyl-L-cysteine | intracellular | 2.1.1.63 | MetaCyc_GHSQ_3939_MONOMER | -
MNXR61929_i | cyclobutadipyrimidine <=> DNA-Adjacent-Pyrimidines | intracellular | 4.1.99.3 | MetaCyc_GHSQ_2904_MONOMER | -
BIOMASS_REACTION | glycine + L-tyrosine zwitterion + L-aspartate(1-) + L-lysinium(1+) + L-threonine zwitterion + L-isoleucine zwitterion + L-leucine zwitterion + L-valine zwitterion + L-argininium(1+) + L-asparagine zwitterion + glutamate(1-) + L-glutamine zwitterion + L-proline + L-histidine zwitterion + L-alanine zwitterion + L-serine + L-cysteine zwitterion + L-methionine zwitterion + L-phenylalanine + L-tryptophan zwitterion + AMP + GMP(3-) + CMP + UMP(2-) + dAMP + dGMP(2-) + dCMP(2-) + dTMP + glycogen + ATP => ADP + phosphate + biomass | biomass | - | - | -
MNXR20651_i | ATP + long chain polyphosphate <=> long chain polyphosphate + ADP | intracellular | 2.7.4.1 | MetaCyc_GHSQ_1381_MONOMER or MetaCyc_GHSQ_3888_MONOMER | -
MNXR20341_i | H2O + long chain polyphosphate <=> long chain polyphosphate + phosphate | intracellular | 3.6.1.11 | MetaCyc_GHSQ_1382_MONOMER | -
MNXR6708_i | (3E)-5-oxopent-3-ene-1,2,5-tricarboxylate <=> (3E)-5-oxopent-3-ene-1,2,5-tricarboxylate | intracellular | 5.3.3.10 | MetaCyc_GHSQ_4138_MONOMER or MetaCyc_GHSQ_4913_MONOMER or MetaCyc_GHSQ_6862_MONOMER | -
MNXR63593_i | hydrogen peroxide + 2 Betanidin <=> betanidin quinone + 2 H2O + Betanidin | intracellular | 1.11.1.7 | MetaCyc_GHSQ_6806_MONOMER | -
MNXR22554_i | H(+) + urea + L-canaline <=> L-canavanine + H2O | intracellular | 3.5.3.1 | MetaCyc_GHSQ_6408_MONOMER | -
MNXR62024_i | H(+) + isobutyryl-CoA + FAD <=> H(+) + FADH2 + methylacrylyl-CoA | intracellular | 1.3.8.- | MetaCyc_GHSQ_4864_MONOMER | -
MNXR19827_i | polypeptide <=> 2 polypeptide | intracellular | 3.4.11.-, 3.4.11.2, 3.4.21.- | MetaCyc_GHSQ_4886_MONOMER | -